Thiamine metabolism in Leptospira borgpetersenii serovar Hardjo-bovis (strain L550)
Subsystem of Path2Models BMID000000140936, a genome-scale metabolic model of Leptospira borgpetersenii serovar Hardjo-bovis (strain L550). It holds 9 reactions and 8 genes.
The model assigns no subsystems; reactions are grouped by the KEGG pathway of their KEGG reaction, so a group may be only a fragment of its pathway. Arrows are two-way because the pipeline did not curate directions.

reaction | equation | compartment | EC | gene rule | PMID
L-cysteine:[ThiI] sulfurtransferase | L-cysteine zwitterion + [Enzyme]-cysteine <-> L-alanine zwitterion + [Enzyme]-S-sulfanylcysteine | intracellular | 2.8.1.7 | LBL_0669 or LBL_1610 | -
ATP:4-methyl-5-(2-hydroxyethyl)-thiazole 2-phosphotransferase | H(+) + ADP + 4-methyl-5-(2-phosphonatooxyethyl)thiazole(2-) <-> ATP + 5-(2-hydroxyethyl)-4-methylthiazole | intracellular | 2.7.1.50 | LBL_2553 | -
ATP:4-amino-2-methyl-5-phosphomethylpyrimidine phosphotransferase | 2-Methyl-4-amino-5-hydroxymethylpyrimidine diphosphate + ADP <-> ATP + 4-amino-2-methyl-5-phosphonatomethylpyrimidine(2-) | intracellular | 2.7.4.7 | LBL_2961 | -
ATP:4-amino-5-hydroxymethyl-2-methylpyrimidine 5-phosphotransferase | H(+) + ADP + 4-amino-2-methyl-5-phosphonatomethylpyrimidine(2-) <-> ATP + 4-amino-5-hydroxymethyl-2-methylpyrimidine | intracellular | 2.7.1.49 | LBL_2961 | -
R03472 | 4-amino-5-hydroxymethyl-2-methylpyrimidine <-> 5-amino-1-(5-phosphonato-D-ribosyl)imidazol-3-ium | intracellular | - | LBL_2674 | -
2-methyl-4-amino-5-hydroxymethylpyrimidine-diphosphate:4-methyl-5-(2-phosphoethyl)-thiazole 2-methyl-4-aminopyridine-5-methenyltransferase | H(+) + 2-Methyl-4-amino-5-hydroxymethylpyrimidine diphosphate + 4-methyl-5-(2-phosphonatooxyethyl)thiazole(2-) <-> diphosphate(3-) + thiamine(1+) monophosphate(2-) | intracellular | 2.5.1.3 | LBL_1750 | -
ATP:thiamin-phosphate phosphotransferase | ATP + thiamine(1+) monophosphate(2-) <-> ADP + Thiamine diphosphate | intracellular | 2.7.4.16 | LBL_0395 | -
Thiamin diphosphate phosphohydrolase | H2O + Thiamine diphosphate <-> H(+) + thiamine(1+) monophosphate(2-) + phosphate | intracellular | 3.6.1.15 | LBL_0395 | -
1-Deoxy-D-xylulose-5-phosphate pyruvate-lyase (carboxylating) | H(+) + pyruvate + D-glyceraldehyde 3-phosphate <-> CO(2) + 1-deoxy-D-xylulose 5-phosphate(2-) | intracellular | 2.2.1.7 | LBL_0932 | -